Carbon fixation pathways in prokaryotes in Xanthomonas campestris pv. raphani 756C
Subsystem of Path2Models BMID000000142645, a genome-scale metabolic model of Xanthomonas campestris pv. raphani 756C. It holds 26 reactions and 46 genes.
The model assigns no subsystems; reactions are grouped by the KEGG pathway of their KEGG reaction, so a group may be only a fragment of its pathway. Arrows are two-way because the pipeline did not curate directions.

1. Succinate:CoA ligase (ADP-forming), EC 6.2.1.4, 6.2.1.5
   ADP + phosphate + succinyl-CoA(5-) <-> CoA + succinate(2-) + ATP  (intracellular)
   Genes: XCR_3437 or XCR_3438

2. Succinate:(acceptor) oxidoreductase, EC 1.3.5.1, 1.3.99.1
   H(+) + succinate(2-) + FAD <-> H(+) + FADH2 + fumarate(2-)  (intracellular)
   Genes: XCR_2395 or XCR_2397 or XCR_2398 or XCR_2399

3. (S)-malate hydro-lyase (fumarate-forming), EC 4.2.1.2
   H2O + fumarate(2-) <-> (S)-malate  (intracellular)
   Genes: XCR_1688 or XCR_1760

4. (S)-malate:NAD+ oxidoreductase, EC 1.1.1.299, 1.1.1.37, 1.1.1.38
   H(+) + NADH(2-) + oxaloacetate <-> NAD(+) + (S)-malate  (intracellular)
   Genes: XCR_1121

5. succinyl-CoA:malate CoA-transferase, EC 2.8.3.-
   succinyl-CoA(5-) + (S)-malate <-> (S)-malyl-CoA + succinate(2-)  (intracellular)
   Genes: XCR_3437 or XCR_3438

6. (S)-3-Hydroxybutanoyl-CoA:NAD+ oxidoreductase, EC 1.1.1.157, 1.1.1.211, 1.1.1.35
   H(+) + NADH(2-) + acetoacetyl-CoA(4-) <-> (S)-3-hydroxybutanoyl-CoA(4-) + NAD(+)  (intracellular)
   Genes: XCR_1520 or XCR_2258

7. (S)-3-Hydroxybutanoyl-CoA hydro-lyase, EC 4.2.1.-, 4.2.1.116, 4.2.1.17, 4.2.1.55
   H2O + crotonoyl-CoA(4-) <-> (S)-3-hydroxybutanoyl-CoA(4-)  (intracellular)
   Genes: XCR_1520 or XCR_1808

8. 5-methyltetrahydrofolate:NAD+ oxidoreductase, EC 1.5.1.20
   H(+) + NADH(2-) + (6R)-5,10-methylenetetrahydrofolate <-> 5-methyltetrahydrofolate(2-) + NAD(+)  (intracellular)
   Genes: XCR_0909 or XCR_4194

9. isocitrate hydro-lyase (cis-aconitate-forming), EC 4.2.1.3
   H2O + cis-aconitate(3-) <-> isocitrate(3-)  (intracellular)
   Genes: XCR_1232 or XCR_2113 or XCR_2116

10. Isocitrate:NADP+ oxidoreductase (decarboxylating), EC 1.1.1.42
   CO(2) + 2-oxoglutarate + NADPH <-> NADP(+) + isocitrate(3-)  (intracellular)
   Genes: XCR_0517 or XCR_1165

11. 3-hydroxypropionate:NADP+ oxidoreductase, EC 1.1.1.-, 1.1.1.298
   H(+) + 3-oxopropanoate + NADPH <-> NADP(+) + 3-hydroxypropanoate  (intracellular)
   Genes: XCR_3948

12. 3-oxopropanoate:NADP+ oxidoreductase (CoA-malonylating), EC 1.2.1.-, 1.2.1.18, 1.2.1.75
   H(+) + malonyl-CoA(5-) + NADPH <-> CoA + 3-oxopropanoate + NADP(+)  (intracellular)
   Genes: XCR_1513

13. 5,10-methylenetetrahydrofolate:NADP+ oxidoreductase, EC 1.5.1.5
   (6R)-5,10-methylenetetrahydrofolate + NADP(+) <-> (6R)-5,10-methenyltetrahydrofolate + NADPH  (intracellular)
   Genes: XCR_2453

14. 5,10-Methenyltetrahydrofolate 5-hydrolase (decyclizing), EC 3.5.4.9, 6.3.4.3
   H2O + (6R)-5,10-methenyltetrahydrofolate <-> H(+) + 10-formyltetrahydrofolate(2-)  (intracellular)
   Genes: XCR_2453

15. Formate:tetrahydrofolate ligase (ADP-forming), EC 3.5.4.9, 6.3.4.3
   ATP + formate + (6S)-5,6,7,8-tetrahydrofolate <-> 10-formyltetrahydrofolate(2-) + ADP + phosphate  (intracellular)
   Genes: XCR_1362 or XCR_3161 or XCR_4009

16. formate:NADP+ oxidoreductase, EC 1.2.1.2, 1.2.1.43
   formate + NADP(+) <-> CO(2) + NADPH  (intracellular)
   Genes: XCR_3019

17. phosphate:oxaloacetate carboxy-lyase (adding phosphate;phosphoenolpyruvate-forming), EC 4.1.1.31
   H(+) + oxaloacetate + phosphate <-> CO(2) + H2O + phosphoenolpyruvate  (intracellular)
   Genes: XCR_0930

18. pyruvate:ferredoxin 2-oxidoreductase (CoA-acetylating), EC 1.2.7.-, 1.2.7.1
   H(+) + CO(2) + reduced ferredoxin + acetyl-CoA(4-) <-> CoA + oxidized ferredoxin + pyruvate  (intracellular)
   Genes: XCR_0694 or XCR_0696 or XCR_1749 or XCR_3927 or XCR_4080 or XCR_4081 or XCR_4083

19. 2-oxoglutarate:ferredoxin oxidoreductase (decarboxylating), EC 1.2.7.3
   2 H(+) + CO(2) + 2 reduced ferredoxin + succinyl-CoA(5-) <-> CoA + 2 oxidized ferredoxin + 2-oxoglutarate  (intracellular)
   Genes: XCR_0696 or XCR_1749 or XCR_1750 or XCR_1752

20. ATP:pyruvate,water phosphotransferase, EC 2.7.9.2
   H2O + pyruvate + ATP <-> 2 H(+) + AMP + phosphoenolpyruvate + phosphate  (intracellular)
   Genes: XCR_2435 or XCR_3528

21. citrate hydro-lyase (cis-aconitate-forming), EC 4.2.1.3, 4.2.1.4
   H2O + cis-aconitate(3-) <-> citrate  (intracellular)
   Genes: XCR_1232 or XCR_2113 or XCR_2116

22. acetyl-CoA:oxaloacetate C-acetyltransferase [(pro-S)-carboxymethyl-forming, ADP-phosphorylating], EC 2.3.3.8, 4.1.3.6
   CoA + citrate + ATP <-> acetyl-CoA(4-) + oxaloacetate + ADP + phosphate  (intracellular)
   Genes: XCR_3575

23. Acetate:CoA ligase (AMP-forming), EC 6.2.1.1
   diphosphate(3-) + AMP + acetyl-CoA(4-) <-> CoA + acetate + ATP  (intracellular)
   Genes: XCR_0194

24. Acetyl-CoA:acetyl-CoA C-acetyltransferase, EC 2.3.1.16, 2.3.1.9
   CoA + acetoacetyl-CoA(4-) <-> 2 acetyl-CoA(4-)  (intracellular)
   Genes: XCR_1555 or XCR_4333

25. Acetyl-CoA:carbon-dioxide ligase (ADP-forming), EC 6.4.1.2
   H(+) + malonyl-CoA(5-) + ADP + phosphate <-> acetyl-CoA(4-) + ATP + bicarbonate  (intracellular)
   Genes: XCR_1624 or XCR_2871 or XCR_3986 or XCR_3988

26. 3-Hydroxypropionyl-CoA hydro-lyase, EC 4.2.1.116, 4.2.1.17
   H2O + acryloyl-CoA(4-) <-> 3-hydroxypropanoyl-CoA(4-)  (intracellular)
   Genes: XCR_1520

Genes: XCR_0194, XCR_3437, XCR_3438, XCR_1688, XCR_1760, XCR_1232, XCR_2113, XCR_2116, XCR_1121, XCR_1520, XCR_2258, XCR_1808, XCR_1555, XCR_4333, XCR_3948, XCR_0517, XCR_1165, XCR_0930, XCR_2435, XCR_3528, XCR_1624, XCR_2871, XCR_3986, XCR_3988, XCR_1513, XCR_2395, XCR_2397, XCR_2398, XCR_2399, XCR_0909, XCR_4194, XCR_2453, XCR_1362, XCR_3161, XCR_4009, XCR_0694, XCR_0696, XCR_1749, XCR_3927, XCR_4080, XCR_4081, XCR_4083, XCR_3575, XCR_1750, XCR_1752, XCR_3019